O-glycan degradation in Moraxella catarrhalis BC7
Subsystem of AGORA2 Moraxella catarrhalis BC7, a genome-scale metabolic model of Moraxella catarrhalis BC7, version 2.01. It holds 4 reactions and 1 gene.
Reactions are grouped by the subsystem they have in other AGORA2 strains.

reaction | equation | compartment | EC | gene rule | PMID
GD1b synthase | CMP-N-acetyl-beta-neuraminate(2-) + ganglioside GM1 <=> CMP + GD1b + H+ | cytoplasm | - | E9S_RS07330 | -
GD2 synthase | N-Acetyl-D-galactosaminyl-1,4-beta-N-acetylneuraminyl-2,3-alpha-D- galactosyl-1,4-beta-D-glucosylceramide + CMP-N-acetyl-beta-neuraminate(2-) <=> CMP + GD2 + H+ | cytoplasm | - | E9S_RS07330 | -
GQ1 synthase | CMP-N-acetyl-beta-neuraminate(2-) + GT1a <=> CMP + GQ1 + H+ | cytoplasm | - | E9S_RS07330 | -
GT1b synthase | CMP-N-acetyl-beta-neuraminate(2-) + N-acetylneuraminosyl-D-galactosyl-N-acetyl-D-galactosaminyl-(N-acetylneuraminosyl)-D-galactosyl-D-glucosylceramide dianion <=> CMP + GT1b + H+ | cytoplasm | - | E9S_RS07330 | -